Pathway: Degradation of aromatic compounds - Prochlorococcus marinus MIT 9211
KEGG pathway pmj01220
Organism: Prochlorococcus marinus MIT 9211 (Prokaryotes > Bacteria > Cyanobacteriota > Prochlorococcus)
Derived from the reference map by orthology, which does not show that the pathway is active here.
Class: Pathway map

Reactions:
- Phenol => 4-Hydroxybenzoate. 4-Hydroxybenzoate <=> Phenol + CO2 (R01238, EC 4.1.1.61). Catalysed by flavin prenyltransferase: ubiX (P9211_09161).
